Cardiolipin Biosynthesis CL(18:2(9Z,12Z)/16:0/18:0/16:0) (SMP0656673)

Organism: Rattus norvegicus
Category: Metabolite Pathway / Metabolic
Propagated by homology from SMP0216867

Summary:
Cardiolipin (CL) is an important component of the inner mitochondrial membrane where it constitutes about 20% of the total lipid composition. It is essential for the optimal function of numerous enzymes that are involved in mitochondrial energy metabolism (Wikipedia). Cardiolipin biosynthesis occurs mainly in the mitochondria, but there also exists an alternative synthesis route for CDP-diacylglycerol that takes place in the endoplasmic reticulum. This second route may supplement this pathway. All membrane-localized enzymes are coloured dark green in the image. First, dihydroxyacetone phosphate (or glycerone phosphate) from glycolysis is used by the cytosolic enzyme glycerol-3-phosphate dehydrogenase [NAD(+)] to synthesize sn-glycerol 3-phosphate. Second, the mitochondrial outer membrane enzyme glycerol-3-phosphate acyltransferase esterifies an acyl-group to the sn-1 position of sn-glycerol 3-phosphate to form 1-acyl-sn-glycerol 3-phosphate (lysophosphatidic acid or LPA). Third, the enzyme 1-acyl-sn-glycerol-3-phosphate acyltransferase converts LPA into phosphatidic acid (PA or 1,2-diacyl-sn-glycerol 3-phosphate) by esterifying an acyl-group to the sn-2 position of the glycerol backbone. PA is then transferred to the inner mitochondrial membrane to continue cardiolipin synthesis. Fourth, magnesium-dependent phosphatidate cytidylyltransferase catalyzes the conversion of PA into CDP-diacylglycerol. Fifth, CDP-diacylglycerol--glycerol-3-phosphate 3-phosphatidyltransferase synthesizes phosphatidylglycerophosphate (PGP). Sixth, phosphatidylglycerophosphatase and protein-tyrosine phosphatase dephosphorylates PGP to form phosphatidylglycerol (PG). Last, cardiolipin synthase catalyzes the synthesis of cardiolipin by transferring a phosphatidyl group from a second CDP-diacylglycerol to PG. It requires a divalent metal cation cofactor.

References:
PMID 15057822, PMID 22673903, PMID 15489334, PMID 15632090